Nitrogen metabolism - Novosphingobium sp. ES2-1
KEGG pathway novo00910
Organism: Novosphingobium sp. ES2-1 (Prokaryotes > Bacteria > Alphaproteobacteria > Novosphingobium)
The steps and any description are KEGG's general ones. This genome's genes are matched to them by orthology.
Only part of this genome's gene assignments is listed here.
Class: Metabolism > Energy metabolism

## Assimilatory nitrate reduction, nitrate => ammonia (module M00531, complete in this genome)
1. Nitrate <=> Nitrite. Nitrite + Acceptor + H2O <=> Nitrate + Reduced acceptor (R00798, EC 1.7.99.-). Catalysed by assimilatory nitrate reductase catalytic subunit: IM701_16655.
2. Nitrite => Ammonia. Ammonia + 3 NAD+ + 2 H2O <=> Nitrite + 3 NADH + 3 H+ (R00787, EC 1.7.1.4). Catalysed by nitrite reductase [NAD(P)H] small subunit: nirD (IM701_16660); nitrite reductase [NAD(P)H] large subunit: IM701_16665. Alternatively: Ammonia + 3 NADP+ + 2 H2O <=> Nitrite + 3 NADPH + 3 H+ (R00789, EC 1.7.1.4). Catalysed by nitrite reductase [NAD(P)H] small subunit: nirD; nitrite reductase [NAD(P)H] large subunit: IM701_16665.

## Further reactions
* Ammonia => L-Glutamine. ATP + L-Glutamate + Ammonia <=> ADP + Orthophosphate + L-Glutamine (R00253, EC 6.3.1.2). Catalysed by glutamine synthetase: glnA (IM701_11170).
* L-Glutamate <=> Ammonia. L-Glutamate + NAD+ + H2O <=> 2-Oxoglutarate + Ammonia + NADH + H+ (R00243, EC 1.4.1.2). Catalysed by glutamate dehydrogenase: IM701_00250.
* L-Glutamate <=> Ammonia. L-Glutamate + NADP+ + H2O <=> 2-Oxoglutarate + Ammonia + NADPH + H+ (R00248, EC 1.4.1.13, 1.4.1.4). Catalysed by glutamate dehydrogenase (NADP+): gdhA (IM701_11740), gdhA (IM701_19635); glutamate synthase (NADPH) large chain: gltB (IM701_00845); glutamate synthase (NADPH) small chain: IM701_00850.
* L-Glutamine => L-Glutamate. 2 L-Glutamate + NADP+ <=> L-Glutamine + 2-Oxoglutarate + NADPH + H+ (R00114, EC 1.4.1.13). Catalysed by glutamate synthase (NADPH) large chain: gltB; glutamate synthase (NADPH) small chain: IM701_00850.
* CO2 => HCO3-. HCO3- + H+ <=> CO2 + H2O (R10092, EC 4.2.1.1). Catalysed by carbonic anhydrase: IM701_07000, IM701_12635, IM701_20605.
* 2-Nitropropane => Nitrite. Ethylnitronate + Oxygen + Reduced FMN <=> Acetaldehyde + Nitrite + FMN + H2O (R00025, EC 1.13.12.16). Catalysed by nitronate monooxygenase: IM701_06105.

## Other genes on the map
* IM701_16675: ATP-binding cassette domain-containing protein [K15578; EC 7.3.2.4]

## Modules complete in this genome
* Assimilatory nitrate reduction, nitrate => ammonia (M00531)
